Organism: Mus musculus
Category: Metabolic
Propagated by homology from PW024001

Reactions among these elements:
1. Dihydroxyacetone phosphate + NADH => Glycerol 3-phosphate + NAD; catalysed by Glycerol-3-phosphate dehydrogenase [NAD(+)], cytoplasmic (Gpd1)
2. Meadoyl-CoA + Glycerol 3-phosphate => Coenzyme A + LysoPA(20:3(5Z,8Z,11Z)/0:0); catalysed by Glycerol-3-phosphate acyltransferase (Gpam)
3. LysoPA(20:3(5Z,8Z,11Z)/0:0) + Palmitoleyl-CoA => Coenzyme A + PA(20:3(5Z,8Z,11Z)/16:1(9Z)); catalysed by 1-Acyl-sn-glycerol-3-phosphate acyltransferase
4. PA(20:3(5Z,8Z,11Z)/16:1(9Z)) + Water => DG(20:3(5Z,8Z,11Z)/16:1(9Z)/0:0) + Phosphate; catalysed by Phosphatidate phosphatase
5. DG(20:3(5Z,8Z,11Z)/16:1(9Z)/0:0) + Eicosapentaenoyl-CoA => TG(20:3(5Z,8Z,11Z)/16:1(9Z)/20:5(5Z,8Z,11Z,14Z,17Z)) + Coenzyme A; catalysed by Diacylglycerol O-acyltransferase

Proteins:
Glycerol-3-phosphate dehydrogenase [NAD(+)], cytoplasmic (Gpd1, P13707); Glycerol-3-phosphate dehydrogenase [NAD(+)], cytoplasmic (Gpd1, Q5DTS5); Glycerol-3-phosphate acyltransferase; 1-acyl-sn-glycerol-3-phosphate acyltransferase

Genes in the diagram:
Gpam, Agpat1, Lpin1, Dgat1

Metabolites:
Coenzyme A; DG(20:3(5Z,8Z,11Z)/16:1(9Z)/0:0); Dihydroxyacetone phosphate; Eicosapentaenoyl-CoA; Glycerol 3-phosphate; Hydrogen Ion; LysoPA(20:3(5Z,8Z,11Z)/0:0); Meadoyl-CoA; NAD; NADH; PA(20:3(5Z,8Z,11Z)/16:1(9Z)); Palmitoleyl-CoA; Phosphate; TG(20:3(5Z,8Z,11Z)/16:1(9Z)/20:5(5Z,8Z,11Z,14Z,17Z)); Water

Summary:
A triglyceride (TG, triacylglycerol, TAG, or triacylglyceride) is an ester derived from glycerol and three fatty acids. Triglycerides are the main constituents of body fat in humans and other animals, as well as vegetable fat. They are also present in the blood to enable the bidirectional transference of adipose fat and blood glucose from the liver, and are a major component of human skin oils. (Wikipedia) De novo biosynthesis of triglycerides is also known as the phosphatidic acid pathway, and it is mainly associated with the liver and adipose tissue. All membrane-localized enzymes are coloured dark green in the image. First, dihydroxyacetone phosphate (or glycerone phosphate) from glycolysis is used by the cytosolic enzyme glycerol-3-phosphate dehydrogenase [NAD(+)] to synthesize sn-glycerol 3-phosphate. Second, the mitochondrial outer membrane enzyme glycerol-3-phosphate acyltransferase esterifies an acyl-group to the sn-1 position of sn-glycerol 3-phosphate to form 1-acyl-sn-glycerol 3-phosphate (lysophosphatidic acid or LPA). The next three steps are localized to the endoplasmic reticulum membrane. The enzyme 1-acyl-sn-glycerol-3-phosphate acyltransferase converts LPA into phosphatidic acid (1,2-diacyl-sn-glycerol 3-phosphate) by esterifying an acyl-group to the sn-2 position of the glycerol backbone. Next, magnesium-dependent phosphatidate phosphatase catalyzes the conversion of phosphatidic acid into diacylglycerol. Last, the enzyme diacylglycerol O-acyltransferase synthesizes triacylglycerol from diacylglycerol and a fatty acyl-CoA.

Pathway: De Novo Triacylglycerol Biosynthesis TG(20:3(5Z,8Z,11Z)/16:1(9Z)/20:5(5Z,8Z,11Z,14Z,17Z)) (PW138223)